Path2Models BMID000000141927: genome-scale metabolic model of Leuconostoc mesenteroides subsp. mesenteroides J18
Generated automatically from KEGG and MetaCyc with the SuBliMinaL Toolbox for the Path2Models project (PMID 24180668). The file also holds 716 placeholder transport steps without genes, one for each metabolite, which are not listed.

The model has 645 reactions, 1375 metabolites and 413 genes. Metabolites by compartment: intracellular 672, extracellular 670, biomass 33.
The model assigns no subsystems; reactions are grouped by the KEGG pathway of their KEGG reaction, so a group may be only a fragment of its pathway. Arrows are two-way because the pipeline did not curate directions.

Subsystems (reactions, genes):
- Purine metabolism: 67, 56
- Fatty acid biosynthesis: 42, 14
- Pyrimidine metabolism: 40, 44
- Glycolysis / Gluconeogenesis: 34, 29
- Pyruvate metabolism: 26, 27
- Phenylalanine, tyrosine and tryptophan biosynthesis: 26, 16
- Amino sugar and nucleotide sugar metabolism: 25, 26
- Valine, leucine and isoleucine biosynthesis: 24, 11
- Aminoacyl-tRNA biosynthesis: 24, 25
- Galactose metabolism: 23, 16
- One carbon pool by folate: 23, 13
- Cysteine and methionine metabolism: 23, 16
- Alanine, aspartate and glutamate metabolism: 22, 20
- Arginine and proline metabolism: 22, 13
- Starch and sucrose metabolism: 19, 18
- Pentose phosphate pathway: 18, 21
- Glycine, serine and threonine metabolism: 17, 21
- Reactions with no subsystem: 15, 21
- Pantothenate and CoA biosynthesis: 15, 13
- Peptidoglycan biosynthesis: 15, 12
- Methane metabolism: 14, 23
- Citrate cycle (TCA cycle): 13, 9
- Ubiquinone and other terpenoid-quinone biosynthesis: 13, 9
- Butanoate metabolism: 13, 17
- Lysine biosynthesis: 13, 16
- Glycerophospholipid metabolism: 13, 10
- Terpenoid backbone biosynthesis: 12, 9
- Carbon fixation pathways in prokaryotes: 12, 19
- Valine, leucine and isoleucine degradation: 11, 6
- Folate biosynthesis: 11, 4
- Carbon fixation in photosynthetic organisms: 10, 9
- Histidine metabolism: 10, 10
- Thiamine metabolism: 10, 10
- Pentose and glucuronate interconversions: 9, 10
- Riboflavin metabolism: 9, 5
- Nicotinate and nicotinamide metabolism: 9, 5
- Biotin metabolism: 9, 9
- Cyanoamino acid metabolism: 8, 3
- Vitamin B6 metabolism: 8, 4
- Glutathione metabolism: 7, 9
- Selenocompound metabolism: 7, 9
- Streptomycin biosynthesis: 7, 7
- Fructose and mannose metabolism: 6, 10
- Tyrosine metabolism: 6, 4
- Nitrogen metabolism: 6, 4
- D-Glutamine and D-glutamate metabolism: 6, 6
- Glycerolipid metabolism: 6, 6
- Propanoate metabolism: 6, 9
- Ascorbate and aldarate metabolism: 5, 8
- Biosynthesis of unsaturated fatty acids: 5, 7
- C5-Branched dibasic acid metabolism: 5, 8
- Phenylalanine metabolism: 5, 2
- Inositol phosphate metabolism: 4, 2
- Polyketide sugar unit biosynthesis: 4, 4
- Porphyrin and chlorophyll metabolism: 4, 3
- Glyoxylate and dicarboxylate metabolism: 3, 2
- Sulfur metabolism: 3, 4
- Glucosinolate biosynthesis: 3, 1
- Taurine and hypotaurine metabolism: 3, 5
- D-Alanine metabolism: 3, 6
- Sphingolipid metabolism: 3, 2
- Nitrotoluene degradation: 3, 1
- Novobiocin biosynthesis: 2, 2
- Isoquinoline alkaloid biosynthesis: 2, 1
- Benzoate degradation: 2, 2
- Dioxin degradation: 2, 2
- Xylene degradation: 2, 2
- Tropane, piperidine and pyridine alkaloid biosynthesis: 2, 1
- Arachidonic acid metabolism: 2, 1
- Chloroalkane and chloroalkene degradation: 2, 2
- Naphthalene degradation: 2, 2
- beta-Alanine metabolism: 2, 1
- Lipoic acid metabolism: 2, 1
- Retinol metabolism: 2, 1
- Biosynthesis of siderophore group nonribosomal peptides: 1, 1
- Synthesis and degradation of ketone bodies: 1, 1
- Benzoxazinoid biosynthesis: 1, 1
- Butirosin and neomycin biosynthesis: 1, 1
- Biosynthesis of vancomycin group antibiotics: 1, 1
- Tetracycline biosynthesis: 1, 4
- Aflatoxin biosynthesis: 1, 4
- Zeatin biosynthesis: 1, 1
- Lipopolysaccharide biosynthesis: 1, 1
- Phosphonate and phosphinate metabolism: 1, 1
- Phenylpropanoid biosynthesis: 1, 1
- Biosynthesis of ansamycins: 1, 1
- Aminobenzoate degradation: 1, 1

Biomass reaction BIOMASS_REACTION: glycine + L-tyrosine zwitterion + L-aspartate(1-) + L-lysinium(1+) + L-threonine zwitterion + L-isoleucine zwitterion + L-leucine zwitterion + L-valine zwitterion + L-argininium(1+) + L-asparagine zwitterion + glutamate(1-) + L-glutamine zwitterion + L-proline + L-histidine zwitterion + L-alanine zwitterion + L-serine + L-cysteine zwitterion + L-methionine zwitterion + L-phenylalanine + L-tryptophan zwitterion + AMP + GMP(3-) + CMP + UMP(2-) + dAMP + dGMP(2-) + dCMP(2-) + dTMP + glycogen + ATP => ADP + phosphate + biomass